D-galactose degradation V (Leloir pathway) in Ruminococcus champanellensis 18P13 = JCM 17042
Subsystem of Generated by homology with MetaCyc database (JunGeng/Microbiota-D3), a genome-scale metabolic model of Ruminococcus champanellensis 18P13 = JCM 17042. It holds 3 reactions and 3 genes.

reaction | equation | compartment | EC | gene rule | PMID
GALACTOKIN-RXN: galactokinase | alpha-D-galactopyranose + ATP ⇌ ADP + alpha-D-galactose 1-phosphate + H+ | system | 2.7.1.6 | RUM_RS10790 | -
UDPGLUCEPIM-RXN: UDP-glucose 4-epimerase;UDP-galactose 4-epimerase;UDP-D-glucose/UDP-D-galactose 4-epimerase;UDP-glucose-4-epimerase | UDP-alpha-D-glucose ⇌ UDP-alpha-D-galactose | system | 5.1.3.2 | galE | -
PHOSPHOGLUCMUT-RXN: phosphoglucomutase;alpha-phosphoglucomutase | alpha-D-glucopyranose 1-phosphate ⇌ D-glucose-6-phosphate | system | 5.4.2.2 | RUM_RS00275 | -

Genes: RUM_RS10790, galE, RUM_RS00275